5,6-dimethylbenzimidazole biosynthesis I (aerobic) in an organism or community that the file does not name
Subsystem of ecoli_k12_genome (kshitijtandon/fisabio-gapseq-workshop), a genome-scale metabolic model of an organism or community that the file does not name. It holds 3 reactions and 4 genes.

- Riboflavin + ATP -> H+ + ADP + FMN in the cytosol. ATP:riboflavin 5'-phosphotransferase (EC 2.7.1.26), encoded by NP_414566.1.
- 2 H+ + NADH + FMN -> NAD + FMNH2 in the cytosol. FMNH2:NAD+ oxidoreductase (EC 1.5.1.39), encoded by NP_415527.4 or NP_418286.1.
- 2 H+ + NADPH + FMN -> NADP + FMNH2 in the cytosol. FMNH2:NADP+ oxidoreductase (EC 1.5.1.39), encoded by NP_415457.1 or NP_418286.1.

Genes: NP_414566.1, NP_415527.4, NP_418286.1, NP_415457.1